Pathway: Pyruvate metabolism - Thermotoga sp. Cell2
KEGG pathway thz00620
Organism: Thermotoga sp. Cell2 (Prokaryotes > Bacteria > Thermotogota > Thermotoga)
Genes are placed on KEGG's reference pathway by orthology. The organism may not use every step.
Class: Metabolism > Carbohydrate metabolism

[Phosphate acetyltransferase-acetate kinase pathway, acetyl-CoA => acetate (module M00579, complete in this genome)]
1) Acetyl-CoA <=> Acetyl phosphate. Acetyl-CoA + Orthophosphate <=> CoA + Acetyl phosphate (R00230, EC 2.3.1.8). Catalysed by phosphate acetyltransferase: CELL2_08410; putative phosphotransacetylase: CELL2_02865.
2) Acetyl phosphate <=> Acetate. ATP + Acetate <=> ADP + Acetyl phosphate (R00315, EC 2.7.2.1). Catalysed by acetate kinase: CELL2_03385.

[Further reactions]
- Pyruvate <=> Acetyl-CoA. 2 Reduced ferredoxin + Acetyl-CoA + CO2 + 2 H+ <=> 2 Oxidized ferredoxin + Pyruvate + CoA (R01196, EC 1.2.7.1, 1.2.7.11). Catalysed by pyruvate ferredoxin oxidoreductase alpha subunit: CELL2_04705; pyruvate ferredoxin oxidoreductase beta subunit: CELL2_04700; pyruvate ferredoxin oxidoreductase delta subunit: CELL2_04710; pyruvate ferredoxin oxidoreductase gamma subunit: CELL2_04715; 2-oxoglutarate/2-oxoacid ferredoxin oxidoreductase subunit alpha: CELL2_05430, CELL2_00260; 2-oxoglutarate/2-oxoacid ferredoxin oxidoreductase subunit beta: CELL2_05425, CELL2_08245, CELL2_02720.
- Enzyme N6-(dihydrolipoyl)lysine <=> Enzyme N6-(lipoyl)lysine. Enzyme N6-(dihydrolipoyl)lysine + NAD+ <=> Enzyme N6-(lipoyl)lysine + NADH + H+ (R07618, EC 1.8.1.4). Catalysed by dihydrolipoyl dehydrogenase: CELL2_02810.
- Pyruvate <=> Phosphoenolpyruvate. ATP + Pyruvate + Orthophosphate <=> AMP + Phosphoenolpyruvate + Diphosphate (R00206, EC 2.7.9.1). Catalysed by pyruvate, orthophosphate dikinase: CELL2_03395.
- Phosphoenolpyruvate => Pyruvate. ATP + Pyruvate <=> ADP + Phosphoenolpyruvate (R00200, EC 2.7.1.40). Catalysed by pyruvate kinase: CELL2_03720.
- Acetyl phosphate => Acetate. Acetyl phosphate + H2O <=> Acetate + Orthophosphate (R00317, EC 3.6.1.7). Catalysed by acylphosphatase: CELL2_06460.
- (S)-Malate <=> Pyruvate. (S)-Malate + NAD+ <=> Pyruvate + CO2 + NADH + H+ (R00214, EC 1.1.1.38). Catalysed by malate dehydrogenase (oxaloacetate-decarboxylating): CELL2_02055.
- Acetyl-CoA => alpha-Isopropylmalate. alpha-Isopropylmalate + CoA <=> Acetyl-CoA + 3-Methyl-2-oxobutanoic acid + H2O (R01213, EC 2.3.3.13). Catalysed by 2-isopropylmalate synthase: CELL2_01995, CELL2_02000.
- Phosphoenolpyruvate => Pyruvate. Nucleoside triphosphate + Pyruvate <=> NDP + Phosphoenolpyruvate (R02320, EC 2.7.1.40). Catalysed by pyruvate kinase: CELL2_03720.
- Oxaloacetate => Pyruvate. Oxaloacetate + 2 Sodium cation <=> Pyruvate + CO2 + 2 Sodium cation (R12212, EC 7.2.4.2). Catalysed by oxaloacetate decarboxylase (Na+ extruding) subunit alpha: CELL2_04120; carboxybiotin decarboxylase: CELL2_00250.
- (S)-Malate <=> Fumarate. (S)-Malate <=> Fumarate + H2O (R01082, EC 4.2.1.2). Catalysed by fumarate hydratase subunit alpha: CELL2_02065; fumarate hydratase subunit beta: CELL2_02060.
- (S)-Lactate <=> Pyruvate. (S)-Lactate + NAD+ <=> Pyruvate + NADH + H+ (R00703, EC 1.1.1.27). Catalysed by L-lactate dehydrogenase: CELL2_04825.
- Ethanol <=> Acetaldehyde. Ethanol + NAD+ <=> Acetaldehyde + NADH + H+ (R00754, EC 1.1.1.1). Catalysed by alcohol dehydrogenase: CELL2_04210.
- (R)-S-Lactoylglutathione => (R)-Lactate. (R)-S-Lactoylglutathione + H2O <=> Glutathione + (R)-Lactate (R01736, EC 3.1.2.6). Catalysed by hydroxyacylglutathione hydrolase: CELL2_07645, CELL2_04090.

[Compounds on the reference map, across all species]
Pyruvate; Acetyl-CoA; Acetate; Oxaloacetate; Succinate; Formate; Thiamin diphosphate; Phosphoenolpyruvate; Malonyl-CoA; Acetaldehyde; Fumarate; (S)-Malate; (S)-Lactate; Acetyl phosphate; (R)-Lactate; Acetoacetyl-CoA; (S)-Lactaldehyde; Ethanol; Methylglyoxal; (R)-Lactaldehyde; (R)-2-Hydroxybutane-1,2,4-tricarboxylate; (R)-2-Ethylmalate; alpha-Isopropylmalate; Acetylenedicarboxylate; (R)-S-Lactoylglutathione; 2-Hydroxyethylenedicarboxylate; 2-(alpha-Hydroxyethyl)thiamine diphosphate; Acetyl adenylate; 2-Propylmalate; Enzyme N6-(lipoyl)lysine; Enzyme N6-(dihydrolipoyl)lysine; [Dihydrolipoyllysine-residue acetyltransferase] S-acetyldihydrolipoyllysine

[Modules complete in this genome]
- Phosphate acetyltransferase-acetate kinase pathway, acetyl-CoA => acetate (M00579)
- Pyruvate oxidation, pyruvate => acetyl-CoA (M00307)

[Related pathways]
- Glycolysis / Gluconeogenesis; Citrate cycle (TCA cycle); Fatty acid biosynthesis; Alanine, aspartate and glutamate metabolism; Glycine, serine and threonine metabolism; Valine, leucine and isoleucine biosynthesis; Lysine biosynthesis; Glyoxylate and dicarboxylate metabolism; Propanoate metabolism; Butanoate metabolism; Nicotinate and nicotinamide metabolism
